L-ascorbate biosynthesis VI (engineered pathway) in Enterobacter hormaechei
Subsystem of Enterobacter-Hormaechei (paromita98/RECONSTRUCTION-OF-GENOME-SCALE-METABOLIC-MODEL), a genome-scale metabolic model of Enterobacter hormaechei. It holds 11 reactions and 4 genes.

1. L-Arabinono-1,5-lactone lactonohydrolase (rxn01829_c0), EC 3.1.1.17
   H2O + L-Arabinono-1,5-lactone -> H+ + L-Arabinonate  (cytosol)

2. L-Gulono-1,4-lactone lactonohydrolase (rxn02100_c0), EC 3.1.1.17
   H2O + L-Gulonolactone <-> H+ + Gulonate  (cytosol)
   KEGG R02933; MetaNetX MNXR100250

3. epsilon-Caprolactone lactonohydrolase (rxn02663_c0), EC 3.1.1.17
   H2O + 2-Oxepanone -> H+ + 6-Hydroxyhexanoate  (cytosol)
   KEGG R03751; MetaNetX MNXR108397

4. L-Dehydroascorbate lactonohydrolase (rxn03275_c0), EC 3.1.1.17
   H2O + Dehydroascorbate -> 2,3-Dioxo-L-gulonate  (cytosol)
   KEGG R04785; MetaNetX MNXR97151

5. 2-dehydro-D-gluconate:NADP+ 2-oxidoreductase (rxn04056_c0), EC 1.1.1.274
   NADP + 2-Dehydro-D-gluconate <-> H+ + NADPH + 2,5-diketo-D-gluconate  (cytosol)
   Genes: NZ_CP035385_1_4016296_4017114
   KEGG R05823; MetaNetX MNXR109861

6. 2-dehydro-L-idonate:NADP+ 5-oxidoreductase (rxn08345_c0), EC 1.1.1.274
   H+ + NADPH + 2,5-diketo-D-gluconate <-> NADP + 2-Dehydro-L-gulonate  (cytosol)
   Genes: NZ_CP035385_1_4016296_4017114

7. 2-dehydro-L-idonate:NADP+ 5-oxidoreductase (rxn15833_c0), EC 1.1.1.274
   NADP + 2-Dehydro-D-galactonate <-> H+ + NADPH + 2,5-diketo-D-gluconate  (cytosol)
   Genes: NZ_CP035385_1_4016296_4017114

8. D-glucose:ubiquinone oxidoreductase (rxn07122_c0), EC 1.1.5.2
   D-Glucose + Q -> Gluconolactone + QH2  (cytosol)
   Genes: NZ_CP035385_1_2135306_2137690 or NZ_CP035385_1_2198215_2200113 or NZ_CP035385_1_769518_767149

9. D-Glucono-1,5-lactone lactonohydrolase (rxn01107_c0), EC 3.1.1.17
   H2O + Gluconolactone -> H+ + GLCN  (cytosol)
   KEGG R01519; MetaNetX MNXR107037

10. D-glucose:ubiquinone oxidoreductase (rxn15632_c0), EC 1.1.5.2
   beta-D-Glucose + Q -> Gluconolactone + QH2  (cytosol)
   Genes: NZ_CP035385_1_2135306_2137690 or NZ_CP035385_1_2198215_2200113 or NZ_CP035385_1_769518_767149

11. D-glucose:ubiquinone oxidoreductase (rxn15633_c0), EC 1.1.5.2
   Q + ALPHA-D-GLUCOSE -> Gluconolactone + QH2  (cytosol)
   Genes: NZ_CP035385_1_2135306_2137690 or NZ_CP035385_1_2198215_2200113 or NZ_CP035385_1_769518_767149

Genes: NZ_CP035385_1_4016296_4017114, NZ_CP035385_1_2135306_2137690, NZ_CP035385_1_2198215_2200113, NZ_CP035385_1_769518_767149